Pathway: Cyanoamino acid metabolism - Corynebacterium pseudotuberculosis Cp162
KEGG pathway cou00460
Organism: Corynebacterium pseudotuberculosis Cp162 (Prokaryotes > Bacteria > Actinomycetota > Corynebacterium)
Derived from the reference map by orthology, which does not show that the pathway is active here.
Class: Metabolism > Metabolism of other amino acids

## Reactions
* L-Asparagine => L-Aspartate. L-Asparagine + H2O <=> L-Aspartate + Ammonia (R00485, EC 3.5.1.1). Catalysed by L-asparaginase: CP162_04150, CP162_01965.
* Glycine <=> L-Serine. 5,10-Methylenetetrahydrofolate + Glycine + H2O <=> Tetrahydrofolate + L-Serine (R00945, EC 2.1.2.1). Catalysed by glycine hydroxymethyltransferase: CP162_03715.
